One subsystem of SRR9220403.asm1 (Gibbons-Lab/2021_microbiome_course_data), a genome-scale metabolic model of an organism or community that the file does not name: 24 reactions and 37 genes.
The model file names no subsystems; reactions are grouped by the subsystem or pathway that their identifiers have in BiGG, VMH, KEGG or MetaCyc, so a group may be only a fragment of its pathway.

reaction | equation | compartment | EC | gene rule | PMID
3-deoxy-D-arabino-heptulosonate 7-phosphate synthetase | D-Erythrose 4-phosphate + H2O + Phosphoenolpyruvate -> 2-Dehydro-3-deoxy-D-arabino-heptonate 7-phosphate + Phosphate | cytosol | 2.5.1.54 | k141_103_14 or k141_251_30 or k141_604_128 | -
3-dehydroquinate synthase | 2-Dehydro-3-deoxy-D-arabino-heptonate 7-phosphate -> 3-Dehydroquinate + Phosphate | cytosol | 4.2.3.4 | k141_557_46 or k141_89_1 | -
3-dehydroquinate dehydratase, irreversible | 3-Dehydroquinate -> 3-Dehydroshikimate + H2O | cytosol | 4.2.1.10 | k141_372_44 or k141_707_3 or k141_88_4 or k141_89_1 | -
Shikimate dehydrogenase | 3-Dehydroshikimate + H+ + NADPH <-> NADP+ + Shikimate | cytosol | 1.1.1.25, 1.1.1.282 | k141_170_7 or k141_495_45 or k141_707_4 or k141_89_1 | -
Shikimate kinase | ATP + Shikimate -> ADP + H+ + Shikimate 5-phosphate | cytosol | 2.7.1.71 | k141_557_46 or k141_557_47 or k141_720_40 or k141_89_1 | -
3-phosphoshikimate 1-carboxyvinyltransferase | Phosphoenolpyruvate + Shikimate 5-phosphate <-> 5-O-(1-Carboxyvinyl)-3-phosphoshikimate + Phosphate | cytosol | 2.5.1.19 | k141_89_1 | -
Chorismate synthase | 5-O-(1-Carboxyvinyl)-3-phosphoshikimate -> Chorismate + Phosphate | cytosol | 4.2.3.5 | k141_369_144 | -
Anthranilate synthase | Chorismate + L-Glutamine -> Anthranilate + L-Glutamate + H+ + Pyruvate | cytosol | 4.1.3.27 | k141_103_120 or k141_557_23 or k141_761_6 or k141_761_7 or (k141_103_120 and k141_557_23) or (k141_557_23 and k141_761_7) or (k141_575_68 and k141_761_7) or (k141_761_6 and k141_761_7) | -
Anthranilate phosphoribosyltransferase | Anthranilate + 5-Phospho-alpha-D-ribose 1-diphosphate -> Diphosphate + N-(5-Phospho-D-ribosyl)anthranilate | cytosol | 2.4.2.18 | k141_761_6 or k141_761_7 | -
Phosphoribosylanthranilate isomerase (irreversible) | N-(5-Phospho-D-ribosyl)anthranilate -> 1-(2-Carboxyphenylamino)-1-deoxy-D-ribulose 5-phosphate | cytosol | 5.3.1.24 | k141_575_67 or k141_761_5 | -
Indole-3-glycerol-phosphate synthase | 1-(2-Carboxyphenylamino)-1-deoxy-D-ribulose 5-phosphate + H+ -> C'-(3-Indolyl)-glycerol 3-phosphate + CO2 + H2O | cytosol | 4.1.1.48 | k141_557_23 or k141_761_5 | -
Tryptophan synthase (indoleglycerol phosphate) | C'-(3-Indolyl)-glycerol 3-phosphate + L-Serine -> Glyceraldehyde 3-phosphate + H2O + L-Tryptophan | cytosol | 4.2.1.20 | k141_761_3 or k141_761_4 or (k141_761_3 and k141_761_4) | -
Tryptophanase (L-tryptophan) | H2O + L-Tryptophan <-> Indole + Ammonium + Pyruvate | cytosol | 4.1.99.1 | k141_700_2 | -
Tryptophan synthase (indole) | Indole + L-Serine -> H2O + L-Tryptophan | cytosol | 4.2.1.122, 4.2.1.20 | k141_761_4 or (k141_761_3 and k141_761_4) | -
Tryptophan synthase (indoleglycerol phosphate) | C'-(3-Indolyl)-glycerol 3-phosphate -> Glyceraldehyde 3-phosphate + Indole | cytosol | 4.1.2.8, 4.2.1.20 | k141_761_3 or k141_761_4 or (k141_761_3 and k141_761_4) | -
Phenylalanine transaminase | 2-Oxoglutarate + L-Phenylalanine <-> L-Glutamate + Phenylpyruvate | cytosol | 2.6.1.1, 2.6.1.5, 2.6.1.57, 2.6.1.9 | k141_209_6 or k141_23_28 or k141_266_19 or k141_369_103 or k141_409_4 or k141_54_20 or k141_575_70 or k141_587_27 or k141_707_75 or k141_822_60 | -
Tyrosine transaminase | 2-Oxoglutarate + L-Tyrosine <-> 3-(4-Hydroxyphenyl)pyruvate + L-Glutamate | cytosol | 2.6.1.1, 2.6.1.5, 2.6.1.57, 2.6.1.9 | k141_209_6 or k141_23_28 or k141_266_19 or k141_369_103 or k141_409_4 or k141_54_20 or k141_575_70 or k141_587_27 or k141_707_75 or k141_822_60 | -
Tyrosine transaminase  irreversible | 3-(4-Hydroxyphenyl)pyruvate + L-Glutamate -> 2-Oxoglutarate + L-Tyrosine | cytosol | 2.6.1.1, 2.6.1.5, 2.6.1.57, 2.6.1.9 | k141_266_19 or k141_587_27 | -
Chorismate mutase | Chorismate -> Prephenate | cytosol | 5.4.99.5 | k141_251_31 or k141_251_32 | -
Prephenate dehydrogenase | NAD+ + Prephenate -> 3-(4-Hydroxyphenyl)pyruvate + CO2 + NADH | cytosol | 1.3.1.12 | k141_251_31 | -
Prephenate dehydratase | H+ + Prephenate -> CO2 + H2O + Phenylpyruvate | cytosol | 4.2.1.51, 4.2.1.91 | k141_251_32 | -
Quinate dehydrogenase | NAD+ + Quinate -> 3-Dehydroquinate + H+ + NADH | cytosol | 1.1.1.24, 1.1.1.282 | k141_707_4 | -
Quinate dehydrogenase (NADP) | NADP+ + Quinate -> 3-Dehydroquinate + H+ + NADPH | cytosol | - | k141_707_4 | -
Phospho-L-tyrosine phosphatase (periplasmic) | H2O + Phosphotyrosine -> Phosphate + L-Tyrosine | periplasm | - | k141_266_17 | -

Genes: k141_761_6, k141_761_7, k141_103_120, k141_557_23, k141_575_68, k141_251_31, k141_251_32, k141_369_144, k141_103_14, k141_251_30, k141_604_128, k141_557_46, k141_89_1, k141_372_44, k141_707_3, k141_88_4, k141_761_5, k141_209_6, k141_23_28, k141_266_19, k141_369_103, k141_409_4, k141_54_20, k141_575_70, k141_587_27, k141_707_75, k141_822_60, k141_575_67, k141_707_4, k141_170_7, k141_495_45, k141_557_47, k141_720_40, k141_700_2, k141_761_3, k141_761_4, k141_266_17

Subsystem: Tyrosine, Tryptophan, and Phenylalanine Metabolism